SRR9275498.asm1 (Gibbons-Lab/2021_microbiome_course_data): Xenobiotic tolerance
Organism: an organism or community that the file does not name
10 reactions and 1 gene.
The model file names no subsystems; reactions are grouped by the subsystem or pathway that their identifiers have in BiGG, VMH, KEGG or MetaCyc, so a group may be only a fragment of its pathway.

1. TNT nitroreductase 4 Hydroxylamino 2 6 dinitrotoluene
   H+ + 2 NADPH + 2 4 6 Trinitrotoluene -> 4 Hydroxylamino 2 6 dinitrotoluene + H2O + 2 NADP+  (cytosol)
   Genes: k141_14_25

2. 2 4 6 dinitrotoluene meisenheimer dihydrideTNT derived hydroxylamines condensation
   4 Hydroxylamino 2 6 dinitrotoluene + 2 4 6 trinitrotoluene Meisenheimer dihydride complex -> N N bis 3 5 dinitrotolyl amine + H2O + Nitrite  (cytosol)
   Genes: none (spontaneous)

3. N N bis 3 5 dinitrotolyl  amine extrusion pump
   N N bis 3 5 dinitrotolyl amine [cytosol] + H+ [periplasm] -> N N bis 3 5 dinitrotolyl amine [extracellular space] + H+ [cytosol]

4. TNT nitroreductase 4 Hydroxylamino 2 6 dinitrotoluene
   H+ + 2 NADH + 2 4 6 Trinitrotoluene -> 4 Hydroxylamino 2 6 dinitrotoluene + H2O + 2 NAD+  (cytosol)
   Genes: k141_14_25

5. TNT nitroreductase 2 Hydroxylamino 4 6 dinitrotoluene
   H+ + 2 NADPH + 2 4 6 Trinitrotoluene -> 2 Hydroxylamino 4 6 dinitrotoluene + H2O + 2 NADP+  (cytosol)
   Genes: k141_14_25

6. 2 4 6 dinitrotoluene meisenheimer dihydrideTNT derived hydroxylamines condensation
   2 Hydroxylamino 4 6 dinitrotoluene + 2 4 6 trinitrotoluene Meisenheimer dihydride complex -> N 2 methyl 3 5 dinitrophenyl 4 methyl 3 5 dinitroaniline + H2O + Nitrite  (cytosol)
   Genes: none (spontaneous)

7. N  2 methyl 3 5 dinitrophenyl  4 methyl 3 5 dinitroaniline extrusion pump
   N 2 methyl 3 5 dinitrophenyl 4 methyl 3 5 dinitroaniline [cytosol] + H+ [periplasm] -> N 2 methyl 3 5 dinitrophenyl 4 methyl 3 5 dinitroaniline [extracellular space] + H+ [cytosol]

8. TNT nitroreductase 2 Hydroxylamino 4 6 dinitrotoluene
   H+ + 2 NADH + 2 4 6 Trinitrotoluene -> 2 Hydroxylamino 4 6 dinitrotoluene + H2O + 2 NAD+  (cytosol)
   Genes: k141_14_25

9. TNT nitroreductase Meisenheimer monohydride complex forming
   H+ + NADPH + 2 2 4 6 Trinitrotoluene -> NADP+ + 2 2 4 6 Trinitrotoluene Meisenheimer monohydride complex  (cytosol)

10. TNT nitroreductase Meisenheimer dihydride complex forming
   H+ + NADPH + 2 2 4 6 Trinitrotoluene Meisenheimer monohydride complex -> NADP+ + 2 2 4 6 trinitrotoluene Meisenheimer dihydride complex  (cytosol)